One subsystem of Generic genome-scale metabolic model of Homo sapiens (WalhoutLab/eFPA), a genome-scale metabolic model of Homo sapiens: 4197 reactions and 608 genes (part 18 of 19).

- zinc [cytosol] → zinc [extracellular]. HMR_6370, encoded by SLC30A1. PMID 12748859.
- zinc [cytosol] → zinc [Golgi apparatus]. HMR_9199, encoded by SLC30A6 or SLC30A7.
- zinc [cytosol] ⇌ zinc [endoplasmic reticulum]. HMR_9200, encoded by SLC39A7.
- H+ [extracellular] + thiamin [extracellular] → H+ [cytosol] + thiamin [cytosol]. HMR_6059, encoded by SLC19A2 or SLC19A3. PMID 14770311.
- thiamin [cytosol] + H+ [inner mitochondria] → H+ [mitochondria] + thiamin [mitochondria]. Thiamine Transport in via Proton Symport, Mitochondrial (EC 2.3.1.21), no gene assigned. PMID 12014993.
- ATP [cytosol] + H2O [cytosol] + thiamin [cytosol] → ADP [cytosol] + H+ [cytosol] + Pi [cytosol] + thiamin [extracellular]. Transport of Thiamine, no gene assigned. PMID 10964259, 8254515.
- thiamin [extracellular] ⇌ thiamin [cytosol]. Thiamine Transprot (Passive - Red Blood Cell), no gene assigned. PMID 21749716.
- H+ [cytosol] + thiamin [extracellular] ⇌ H+ [extracellular] + thiamin [cytosol]. Thiamine Transport in via Proton Antiport, encoded by SLC19A2 or SLC19A3.
- noradrenaline [cytosol] ⇌ noradrenaline [extracellular]. HMR_6241, encoded by SLC22A2 or SLC22A3 or SLC29A4 or SLC22A1. PMID 12883891.
- 2 Na+ [extracellular] + noradrenaline [extracellular] → 2 Na+ [cytosol] + noradrenaline [cytosol]. HMR_6242, encoded by SLC6A2 or SLC6A3.
- 2 ATP [cytosol] + 2 H2O [cytosol] + 3 noradrenaline [cytosol] → 2 ADP [cytosol] + 2 H+ [cytosol] + 3 noradrenaline [extracellular] + 2 Pi [cytosol]. HMR_7637, encoded by SLC18A1 or SLC18A2.
- Na+ [extracellular] + noradrenaline [extracellular] → Na+ [cytosol] + noradrenaline [cytosol]. HMR 9615, encoded by SLC6A2 or SLC6A3.
- ATP [cytosol] + H2O [cytosol] + noradrenaline [cytosol] → ADP [cytosol] + H+ [cytosol] + noradrenaline [extracellular] + Pi [cytosol]. Secretion of Noradrenaline  via Secretory Vesicle (ATP Driven) (EC 2.7.7.18), encoded by SLC18A1 or SLC18A2. PMID 12827358, 15383652.
- serotonin [cytosol] ⇌ serotonin [extracellular]. HMR_6243, encoded by SLC22A2 or SLC22A3 or SLC29A4 or SLC22A1. PMID 12883891.
- 2 K+ [cytosol] + 2 Na+ [extracellular] + serotonin [extracellular] → 2 K+ [extracellular] + 2 Na+ [cytosol] + serotonin [cytosol]. HMR_6244, encoded by SLC6A4.
- H+ [extracellular] + serotonin [extracellular] ⇌ H+ [cytosol] + serotonin [cytosol]. Serotonin Transport by Ent4, encoded by SLC29A4.
- Na+ [extracellular] + serotonin [extracellular] → Na+ [cytosol] + serotonin [cytosol]. HMR 9612, no gene assigned.
- LTD4 [cytosol] ⇌ LTD4 [extracellular]. HMR_6251, no gene assigned. PMID 12883891, 12856180, 11023036, 1554704, 18021224, 4553030, 793184, 8725559, 8781017, 12739169.
- thromboxane B2 [cytosol] ⇌ thromboxane B2 [extracellular]. HMR_6253, encoded by SLC22A10. PMID 12883891, 12856180, 11023036, 1554704, 18021224, 4553030, 793184, 8725559, 8781017, 12739169.
- leukotriene A4 [cytosol] ⇌ leukotriene A4 [extracellular]. HMR_6254, encoded by SLC22A10. PMID 12883891, 12856180, 11023036, 1554704, 18021224, 4553030, 793184, 8725559, 8781017, 12739169.
- leukotriene B4 [cytosol] ⇌ leukotriene B4 [extracellular]. HMR_6255, encoded by SLC22A10. PMID 12883891, 12856180, 11023036, 1554704, 18021224, 4553030, 793184, 8725559, 8781017, 12739169.
- leukotriene F4 [cytosol] ⇌ leukotriene F4 [extracellular]. HMR_6256, encoded by SLC22A10. PMID 12883891, 12856180, 11023036, 1554704, 18021224, 4553030, 793184, 8725559, 8781017, 12739169.
- reverse triiodthyronine [cytosol] ⇌ reverse triiodthyronine [extracellular]. HMR_6257, encoded by SLCO4A1 or SLCO1B1 or SLCO1C1. PMID 12883891, 12856180, 11023036, 1554704, 18021224, 4553030, 793184, 8725559, 8781017, 12739169.
- prostaglandin A1 [cytosol] ⇌ prostaglandin A1 [extracellular]. HMR_6259, encoded by SLC22A10. PMID 12883891, 12856180, 11023036, 1554704, 18021224, 4553030, 793184, 8725559, 8781017, 12739169.
- prostaglandin B1 [cytosol] ⇌ prostaglandin B1 [extracellular]. HMR_6261, encoded by SLC22A10. PMID 12883891, 12856180, 11023036, 1554704, 18021224, 4553030, 793184, 8725559, 8781017, 12739169.
- prostaglandin B2 [cytosol] ⇌ prostaglandin B2 [extracellular]. HMR_6262, encoded by SLC22A10. PMID 12883891, 12856180, 11023036, 1554704, 18021224, 4553030, 793184, 8725559, 8781017, 12739169.
- prostaglandin C1 [cytosol] ⇌ prostaglandin C1 [extracellular]. HMR_6263, encoded by SLC22A10. PMID 12883891, 12856180, 11023036, 1554704, 18021224, 4553030, 793184, 8725559, 8781017, 12739169.
- prostaglandin C2 [cytosol] ⇌ prostaglandin C2 [extracellular]. HMR_6264, encoded by SLC22A10. PMID 12883891, 12856180, 11023036, 1554704, 18021224, 4553030, 793184, 8725559, 8781017, 12739169.
- prostaglandin D1 [cytosol] ⇌ prostaglandin D1 [extracellular]. HMR_6265, encoded by SLC22A10. PMID 12883891, 12856180, 11023036, 1554704, 18021224, 4553030, 793184, 8725559, 8781017, 12739169.
- deoxyinosine [extracellular] + Na+ [extracellular] → deoxyinosine [cytosol] + Na+ [cytosol]. HMR_6354, encoded by SLC28A2 or SLC28A3. PMID 12856181, 10772724.
- deoxyinosine [cytosol] → deoxyinosine [extracellular]. HMR_6369, encoded by SLC29A1 or SLC29A2. PMID 12838422, 12006583, 14747464, 16595656, 17187757, 17279066, 7479738.
- deoxyinosine [extracellular] + 2 Na+ [extracellular] → deoxyinosine [cytosol] + 2 Na+ [cytosol]. HMR 6365, encoded by SLC28A3. PMID 12856181.
- ATP [cytosol] + H2O [cytosol] + sulfotaurolithocholate [cytosol] → ADP [cytosol] + H+ [cytosol] + Pi [cytosol] + sulfotaurolithocholate [extracellular]. HMR_6392, encoded by ABCC1. PMID 17404808.
- Na+ [extracellular] + sulfotaurolithocholate [extracellular] → Na+ [cytosol] + sulfotaurolithocholate [cytosol]. HMR 9621, encoded by SLC10A6.
- nitrite [cytosol] ⇌ nitrite [extracellular]. HMR_6991, no gene assigned.
- H+ [extracellular] + nitrite [extracellular] ⇌ H+ [cytosol] + nitrite [cytosol]. Nitrite Dioxide Transport, Assumed Diffusion, no gene assigned.
- 2 ATP [cytosol] + 2 H2O [cytosol] + 3 histamine [cytosol] → 2 ADP [cytosol] + 2 H+ [cytosol] + 3 histamine [extracellular] + 2 Pi [cytosol]. HMR_7633, encoded by SLC18A1 or SLC18A2.
- D-aspartate [extracellular] + H+ [extracellular] + K+ [cytosol] + 3 Na+ [extracellular] → D-aspartate [cytosol] + H+ [cytosol] + K+ [extracellular] + 3 Na+ [cytosol]. HMR_7639, encoded by SLC1A3 or SLC1A6 or SLC1A1 or SLC1A2 or SLC1A7.
- D-aspartate [cytosol] ⇌ D-aspartate [peroxisome]. HMR_7640, no gene assigned.
- D-aspartate [cytosol] ⇌ D-aspartate [extracellular]. D-Aspartate Transport, Extracellular, no gene assigned.
- biotin [extracellular] + H+ [extracellular] → biotin [cytosol] + H+ [cytosol]. HMR_7666, encoded by SLC16A1.
- biotin [cytosol] ⇌ biotin [nucleus]. HMR_7665, no gene assigned.
- biotin [cytosol] + H+ [cytosol] ⇌ H+ [mitochondria] + biotin [mitochondria]. Biotin Reversible Transport via Proton Symport, Mitochondria (EC 3.5.1.12), encoded by SLC16A1. PMID 12949353, 15121743, 16011464.
- biotin [cytosol] → biotin [extracellular]. Release of Biotin Across the Basolatral Membrane, no gene assigned. PMID 1953660, 21749321.
- ATP [cytosol] + biotin [extracellular] + H2O [cytosol] + 2 Na+ [extracellular] → ADP [cytosol] + biotin [cytosol] + H+ [cytosol] + 2 Na+ [cytosol] + Pi [cytosol]. HMR_7667, encoded by SLC5A6.
- biotin [extracellular] + 2 Na+ [extracellular] → biotin [cytosol] + 2 Na+ [cytosol]. HMR 9609, encoded by SLC5A6.
- ATP [cytosol] + biotin [extracellular] + H2O [cytosol] + Na+ [extracellular] → ADP [cytosol] + biotin [cytosol] + H+ [cytosol] + Na+ [cytosol] + Pi [cytosol]. Biotin Transport via Sodium Symport, encoded by SLC5A6. PMID 10329687, 10334869, 12646417, 15561972, 9516450.
- biotin [extracellular] + H+ [cytosol] → biotin [cytosol] + H+ [extracellular]. Biotin Uptake (Antiport), encoded by SLC19A3. PMID 14770311, 15623830.
- vitamin D3 [cytosol] → vitamin D3 [extracellular]. HMR_8015, no gene assigned.
- acetone [extracellular] + H+ [extracellular] → acetone [cytosol] + H+ [cytosol]. HMR_8364, encoded by SLC16A7 or SLC16A3 or SLC16A1.
- acetone [cytosol] + H+ [inner mitochondria] → acetone [mitochondria] + H+ [mitochondria]. HMR_8365, encoded by SLC16A1.
- acetone [mitochondria] → acetone [extracellular]. Free Diffusion, no gene assigned. PMID 4358819.
- 2 ATP [cytosol] + 2 H2O [cytosol] + 3 L-metanephrine [cytosol] → 2 ADP [cytosol] + 2 H+ [cytosol] + 3 L-metanephrine [extracellular] + 2 Pi [cytosol]. HMR_8922, no gene assigned.
- L-metanephrine [extracellular] ⇌ L-metanephrine [cytosol]. Transport of Metanephrine, no gene assigned. PMID 24870542.
- ATP [cytosol] + H2O [cytosol] + L-metanephrine [cytosol] → ADP [cytosol] + H+ [cytosol] + L-metanephrine [extracellular] + Pi [cytosol]. Metanephrine Secretion via Secretory Vesicle (ATP Driven) (EC 1.1.1.37), no gene assigned.
- ATP [cytosol] + H2O [cytosol] + phylloquinone [extracellular] → ADP [cytosol] + H+ [cytosol] + phylloquinone [cytosol] + Pi [cytosol]. HMR_8923, no gene assigned.
- phylloquinone [cytosol] → phylloquinone [extracellular]. Transport of Vitamin K into Lymph, no gene assigned. PMID 18841274.
- D-proline [extracellular] + H+ [extracellular] → D-proline [cytosol] + H+ [cytosol]. HMR_8929, encoded by SLC36A1.
- D-proline [cytosol] + H+ [cytosol] ⇌ D-proline [lysosome] + H+ [lysosome]. HMR_8928, encoded by SLC36A1.
- D-proline [cytosol] ⇌ D-proline [extracellular]. D-Proline Transport, Extracellular, no gene assigned.
- etiocholanolone [cytosol] ⇌ etiocholanolone [extracellular]. HMR 9178, no gene assigned.
- D-ornithine [cytosol] ⇌ D-ornithine [extracellular]. HMR 9180, no gene assigned.
- D-ornithine [cytosol] + H+ [extracellular] ⇌ D-ornithine [extracellular] + H+ [cytosol]. Transport of Ornithine, Extracellular Space, no gene assigned. PMID 12807890.
- creatinine [cytosol] ⇌ creatinine [extracellular]. HMR_9195, encoded by SLC22A2.
- creatinine [extracellular] + H+ [extracellular] → creatinine [cytosol] + H+ [cytosol]. HMR 9619, encoded by SLC47A1 or SLC47A2.
- vitamin D3 [cytosol] + H+ [inner mitochondria] → H+ [mitochondria] + vitamin D3 [mitochondria]. HMR_2116, encoded by FOSL1.
- vitamin D3 [mitochondria] → vitamin D3 [cytosol]. Vitamin D3 Transport from Mitochondria, no gene assigned.
- vitamin D3 [cytosol] → vitamin D3 [mitochondria]. Vitamin D3 Transport in Mitochondria, no gene assigned.
- calcitriol [cytosol] ⇌ calcitriol [mitochondria]. HMR 2127, no gene assigned.
- calcitriol + H+ + NADPH + O2 → calcitetrol + H2O + NADP+ in the mitochondria. HMR_2141 (EC 1.14.13.126), encoded by CYP24A1.
- 5-aminolevulinate [cytosol] ⇌ 5-aminolevulinate [mitochondria]. HMR_4743, no gene assigned.
- ATP [mitochondria] + dADP [cytosol] → ATP [cytosol] + dADP [mitochondria]. HMR_6332, encoded by SLC25A19. PMID 14598172.
- dADP [mitochondria] + dCDP [cytosol] ⇌ dADP [cytosol] + dCDP [mitochondria]. HMR_7804, encoded by SLC25A19.
- ADP [mitochondria] + dADP [cytosol] → ADP [cytosol] + dADP [mitochondria]. HMR_6335, encoded by SLC25A19. PMID 14598172.
- dADP [mitochondria] + dGDP [cytosol] ⇌ dADP [cytosol] + dGDP [mitochondria]. HMR_7806, encoded by SLC25A19.
- dADP [cytosol] + dUDP [mitochondria] ⇌ dADP [mitochondria] + dUDP [cytosol]. HMR_7812, encoded by SLC25A19.
- dADP [cytosol] + dTDP [mitochondria] ⇌ dADP [mitochondria] + dTDP [cytosol]. HMR_7820, encoded by SLC25A19.
- dADP [mitochondria] + dUTP [cytosol] → dADP [cytosol] + dUTP [mitochondria]. HMR_7831, encoded by SLC25A19.
- dADP [mitochondria] + dTTP [cytosol] → dADP [cytosol] + dTTP [mitochondria]. HMR_7838, encoded by SLC25A19.
- dADP [mitochondria] + dCTP [cytosol] → dADP [cytosol] + dCTP [mitochondria]. HMR_7844, encoded by SLC25A19.
- dADP [mitochondria] + dGTP [cytosol] → dADP [cytosol] + dGTP [mitochondria]. HMR_7847, encoded by SLC25A19.
- dADP [mitochondria] + dATP [cytosol] → dADP [cytosol] + dATP [mitochondria]. HMR_7854, encoded by SLC25A19.
- dTDP [cytosol] + dUDP [mitochondria] ⇌ dTDP [mitochondria] + dUDP [cytosol]. HMR_7808, encoded by SLC25A19.
- dGDP [cytosol] + dTDP [mitochondria] ⇌ dGDP [mitochondria] + dTDP [cytosol]. HMR_7818, encoded by SLC25A19.
- dGDP [cytosol] + dUDP [mitochondria] ⇌ dGDP [mitochondria] + dUDP [cytosol]. HMR_7810, encoded by SLC25A19.
- dCDP [mitochondria] + dGDP [cytosol] ⇌ dCDP [cytosol] + dGDP [mitochondria]. HMR_7824, encoded by SLC25A19.
- dCDP [cytosol] + dUDP [mitochondria] ⇌ dCDP [mitochondria] + dUDP [cytosol]. HMR_7814, encoded by SLC25A19.
- dCDP [cytosol] + dTDP [mitochondria] ⇌ dCDP [mitochondria] + dTDP [cytosol]. HMR_7822, encoded by SLC25A19.
- dATP [cytosol] + dCDP [mitochondria] → dATP [mitochondria] + dCDP [cytosol]. HMR_7830, encoded by SLC25A19.
- ADP [mitochondria] + dCDP [cytosol] → ADP [cytosol] + dCDP [mitochondria]. HMR_7825, encoded by SLC25A19.
- dCDP [mitochondria] + dUTP [cytosol] → dCDP [cytosol] + dUTP [mitochondria]. HMR_7832, encoded by SLC25A19.
- ATP [mitochondria] + dCDP [cytosol] → ATP [cytosol] + dCDP [mitochondria]. HMR_7826, encoded by SLC25A19.
- dCDP [mitochondria] + dTTP [cytosol] → dCDP [cytosol] + dTTP [mitochondria]. HMR_7840, encoded by SLC25A19.
- dCDP [mitochondria] + dCTP [cytosol] → dCDP [cytosol] + dCTP [mitochondria]. HMR_7841, encoded by SLC25A19.
- dCDP [mitochondria] + dGTP [cytosol] → dCDP [cytosol] + dGTP [mitochondria]. HMR_7852, encoded by SLC25A19.
- ATP [mitochondria] + dTDP [cytosol] → ATP [cytosol] + dTDP [mitochondria]. HMR_7815, encoded by SLC25A19.
- dTDP [mitochondria] + dUTP [cytosol] → dTDP [cytosol] + dUTP [mitochondria]. HMR_7827, encoded by SLC25A19.
- ADP [mitochondria] + dTDP [cytosol] → ADP [cytosol] + dTDP [mitochondria]. HMR_7816, encoded by SLC25A19.
- dTDP [mitochondria] + dTTP [cytosol] → dTDP [cytosol] + dTTP [mitochondria]. HMR_7836, encoded by SLC25A19.
- dTDP [cytosol] ⇌ dTDP [nucleus]. HMR_7856, no gene assigned.
- dATP [cytosol] + dTDP [mitochondria] → dATP [mitochondria] + dTDP [cytosol]. HMR_7848, encoded by SLC25A19.
- dGTP [cytosol] + dTDP [mitochondria] → dGTP [mitochondria] + dTDP [cytosol]. HMR_7850, encoded by SLC25A19.
- ATP [mitochondria] + dUDP [cytosol] → ATP [cytosol] + dUDP [mitochondria]. HMR_6334, encoded by SLC25A19. PMID 14598172.
- dUDP [mitochondria] + dUTP [cytosol] → dUDP [cytosol] + dUTP [mitochondria]. HMR_7828, encoded by SLC25A19.
- ADP [mitochondria] + dUDP [cytosol] → ADP [cytosol] + dUDP [mitochondria]. HMR_6337, encoded by SLC25A19. PMID 14598172.
- dTTP [cytosol] + dUDP [mitochondria] → dTTP [mitochondria] + dUDP [cytosol]. HMR_7835, encoded by SLC25A19.
- dUDP [cytosol] ⇌ dUDP [nucleus]. HMR_7858, no gene assigned.
- dATP [cytosol] + dUDP [mitochondria] → dATP [mitochondria] + dUDP [cytosol]. HMR_7839, encoded by SLC25A19.
- dCTP [cytosol] + dUDP [mitochondria] → dCTP [mitochondria] + dUDP [cytosol]. HMR_7842, encoded by SLC25A19.
- dGTP [cytosol] + dUDP [mitochondria] → dGTP [mitochondria] + dUDP [cytosol]. HMR_7849, encoded by SLC25A19.
- dGDP [mitochondria] + dUTP [cytosol] → dGDP [cytosol] + dUTP [mitochondria]. HMR_7829, encoded by SLC25A19.
- ATP [mitochondria] + dGDP [cytosol] → ATP [cytosol] + dGDP [mitochondria]. HMR_6333, encoded by SLC25A19. PMID 14598172.
- dGDP [mitochondria] + dTTP [cytosol] → dGDP [cytosol] + dTTP [mitochondria]. HMR_7837, encoded by SLC25A19.
- ADP [mitochondria] + dGDP [cytosol] → ADP [cytosol] + dGDP [mitochondria]. HMR_6336, encoded by SLC25A19. PMID 14598172.
- dCTP [cytosol] + dGDP [mitochondria] → dCTP [mitochondria] + dGDP [cytosol]. HMR_7843, encoded by SLC25A19.
- dGDP [mitochondria] + dGTP [cytosol] → dGDP [cytosol] + dGTP [mitochondria]. HMR_7851, encoded by SLC25A19.
- dATP [cytosol] + dGDP [mitochondria] → dATP [mitochondria] + dGDP [cytosol]. HMR_7853, encoded by SLC25A19.
- leukotriene B4 [cytosol] ⇌ leukotriene B4 [peroxisome]. HMR 1104, no gene assigned.
- leukotriene E4 [cytosol] → leukotriene E4 [peroxisome]. HMR_1286, no gene assigned.
- D-ornithine [cytosol] ⇌ D-ornithine [peroxisome]. HMR 9179, no gene assigned.
- D-ornithine [peroxisome] + H+ [cytosol] ⇌ D-ornithine [cytosol] + H+ [peroxisome]. Transport of Ornithine, Peroxisomal, no gene assigned. PMID 12807890.
- leukotriene E4 [cytosol] ⇌ leukotriene E4 [nucleus]. HMR_1089, no gene assigned.
- leukotriene A4 [cytosol] ⇌ leukotriene A4 [nucleus]. HMR_1094, no gene assigned.
- N-acetylneuraminate [cytosol] ⇌ N-acetylneuraminate [nucleus]. HMR_5424, no gene assigned.
- PI pool [cytosol] ⇌ PI pool [nucleus]. HMR_8828, no gene assigned.
- GMP [cytosol] ⇌ GMP [nucleus]. HMR_8894, no gene assigned.
- H+ [cytosol] + N-acetylneuraminate [cytosol] ⇌ H+ [lysosome] + N-acetylneuraminate [lysosome]. HMR_7196, encoded by SLC17A5.
- GMP [cytosol] ⇌ GMP [lysosome]. HMR 7727, no gene assigned.
- PI pool [cytosol] ⇌ PI pool [Golgi apparatus]. HMR_6577, no gene assigned.
- GMP [cytosol] ⇌ GMP [Golgi apparatus]. HMR_7331, no gene assigned.
- GDP-L-fucose [cytosol] + GMP [Golgi apparatus] ⇌ GDP-L-fucose [Golgi apparatus] + GMP [cytosol]. HMR_7733, encoded by SLC35C1.
- thromboxane B2 [cytosol] ⇌ thromboxane B2 [endoplasmic reticulum]. HMR 1316, no gene assigned.
- 7alpha-hydroxycholest-4-en-3-one [cytosol] ⇌ 7alpha-hydroxycholest-4-en-3-one [endoplasmic reticulum]. HMR_1672, no gene assigned. PMID 12543708.
- 7alpha-hydroxycholest-4-en-3-one [endoplasmic reticulum] + ATP [endoplasmic reticulum] + H2O [endoplasmic reticulum] → 7alpha-hydroxycholest-4-en-3-one [cytosol] + ADP [endoplasmic reticulum] + H+ [endoplasmic reticulum] + Pi [endoplasmic reticulum]. Active Transport, no gene assigned. PMID 12543708.
- 7alpha-hydroxycholest-4-en-3-one [cytosol] + ATP [cytosol] + H2O [cytosol] → ADP [cytosol] + H+ [cytosol] + Pi [cytosol] + 7alpha-hydroxycholest-4-en-3-one [extracellular]. Transport of 7Alpha-Hydroxycholest-4-En-3-One, Active Transport, encoded by ABCB11 or ABCC3 or ABCC11. PMID 19498215.
- 7alpha-hydroxycholest-4-en-3-one [cytosol] + Na+ [cytosol] ⇌ Na+ [extracellular] + 7alpha-hydroxycholest-4-en-3-one [extracellular]. Transport of 7Alpha-Hydroxycholest-4-En-3-One, Sodium Symport, encoded by SLC10A1. PMID 19498215.
- apoB100 [cytosol] → apoB100 [endoplasmic reticulum]. HMR_5203, no gene assigned. PMID 12006608.
- apoC1 [cytosol] → apoC1 [endoplasmic reticulum]. HMR_5207, no gene assigned. PMID 12006608.
- apoC2 [cytosol] → apoC2 [endoplasmic reticulum]. HMR_5209, no gene assigned. PMID 12006608.
- apoC3 [cytosol] → apoC3 [endoplasmic reticulum]. HMR_5210, no gene assigned. PMID 12006608.
- apoE [cytosol] → apoE [endoplasmic reticulum]. HMR_5211, no gene assigned. PMID 12006608.
- LTD4 [cytosol] ⇌ LTD4 [endoplasmic reticulum]. HMR_8553, no gene assigned.
- leukotriene A4 [cytosol] ⇌ leukotriene A4 [endoplasmic reticulum]. HMR_8914, no gene assigned.
- leukotriene B4 [cytosol] ⇌ leukotriene B4 [endoplasmic reticulum]. HMR_8915, no gene assigned.
- etiocholanolone [cytosol] ⇌ etiocholanolone [endoplasmic reticulum]. HMR 9177, no gene assigned.
- ATP [cytosol] + etiocholanolone [endoplasmic reticulum] + H2O [cytosol] → ADP [cytosol] + etiocholanolone [cytosol] + H+ [cytosol] + Pi [cytosol]. Transport of 3Alpha-Hydroxy-5Beta-Androstan-17-One, Endoplasmatic Reticulum, no gene assigned. PMID 15290871.
- ATP [cytosol] + etiocholanolone [cytosol] + H2O [cytosol] → ADP [cytosol] + etiocholanolone [extracellular] + H+ [cytosol] + Pi [cytosol]. Transport of 3Alpha-Hydroxy-5Beta-Androstan-17-One, Extracellular, encoded by ABCB1. PMID 15290871.
- ATP [cytosol] + H2O [cytosol] + histamine [cytosol] → ADP [cytosol] + H+ [cytosol] + histamine [extracellular] + Pi [cytosol]. Histamine Secretion via Secretory Vesicle (ATP Driven) (EC 2.7.1.1), encoded by SLC18A1 or SLC18A2. PMID 12827358, 15383652.
- Pristanoyl Coenzyme A [peroxisome] ⇌ Pristanoyl Coenzyme A [cytosol]. Transport of Pristanoyl Coenzyme A, Peroxisomal, no gene assigned.
- ATP [cytosol] + H2O [cytosol] + Pristanoyl Coenzyme A [cytosol] → ADP [cytosol] + H+ [cytosol] + Pi [cytosol] + Pristanoyl Coenzyme A [peroxisome]. Transport of Pristanoylcoa from Cytosol to Peroxisomes., encoded by ABCD3. PMID 11356164.
- PS-LD pool [cytosol] ⇌ PS-LD pool [Golgi apparatus]. Phosphatidylserine Scramblase, no gene assigned. PMID 10856717.
- ATP [cytosol] + H2O [cytosol] + PS-LD pool [extracellular] → ADP [cytosol] + H+ [cytosol] + Pi [cytosol] + PS-LD pool [cytosol]. Phosphatidylserine Flippase, encoded by ATP8A1 or ATP10A. PMID 10198212, 10856717, 11353404.
- ATP [cytosol] + H2O [cytosol] + PS-LD pool [cytosol] → ADP [cytosol] + H+ [cytosol] + Pi [cytosol] + PS-LD pool [mitochondria]. Phosphatidylserine Flippase, encoded by ATP8A1 or ATP10A. PMID 10198212, 10856717, 11353404.
- PS-LD pool [extracellular] ⇌ PS-LD pool [cytosol]. Transport of Phosphatidylserine (EC 2.7.8.8), no gene assigned.
- ATP [cytosol] + H2O [cytosol] + PS-LD pool [cytosol] → ADP [cytosol] + H+ [cytosol] + Pi [cytosol] + PS-LD pool [extracellular]. Phosphatidylserine Transport by ABCa1, encoded by ABCA1.
- cholesterol-ester pool [extracellular] ⇌ cholesterol-ester pool [cytosol]. Cholesterol Ester Transporter, no gene assigned. PMID 12840657.
- cholesterol-ester pool [cytosol] → cholesterol-ester pool [extracellular]. Transport of Cholesterol Ester, no gene assigned.
- cobamide-coenzyme [cytosol] → cobamide-coenzyme [extracellular]. Release of B12 by SIMPle Diffusion, no gene assigned.
- cobamide-coenzyme [extracellular] → cobamide-coenzyme [cytosol]. Transport of Adenosylcobalamin into the Intestine, encoded by CUBN and CBLIF and AMN.
- H+ [extracellular] + Glycylproline [extracellular] → H+ [cytosol] + Glycylproline [cytosol]. Transport of Glycylproline by the Apical Pept1 Amino Acid Transporters, encoded by SLC15A1. PMID 7858848, 14965252, 14977407, 10330047.
- Glycylproline [cytosol] ⇌ Glycylproline [extracellular]. Transport of Glycylproline, no gene assigned. PMID 24870542.
- H+ [extracellular] + Leucylleucine [extracellular] → H+ [cytosol] + Leucylleucine [cytosol]. Transport of Leucylleucine by the Apical Pept1 Amino Acid Transporters, encoded by SLC15A1. PMID 7858848, 14965252, 14977407, 10330047.
- Leucylleucine [cytosol] ⇌ Leucylleucine [extracellular]. Transport of Leucylleucine, Reversible, no gene assigned. PMID 24870542.
- H+ [extracellular] + L-Prolinylglycine [extracellular] → H+ [cytosol] + L-Prolinylglycine [cytosol]. Transport of Prolylglycine by the Apical Pept1 Amino Acid Transporters, encoded by SLC15A1. PMID 7858848, 14965252, 14977407, 10330047.
- L-Prolinylglycine [cytosol] ⇌ L-Prolinylglycine [extracellular]. Transport of Prolylglycine, no gene assigned. PMID 24870542.
- calcitriol [cytosol] → calcitriol [nucleus]. Tanslocation of 1-Alpha, 25-Dihydroxyvitamin D3 to Nucleus, no gene assigned. PMID 16374421.
- ATP [cytosol] + H2O [cytosol] + retinal [extracellular] → ADP [cytosol] + H+ [cytosol] + Pi [cytosol] + retinal [cytosol]. Vitamin Transport by ABCa4, encoded by ABCA4.
- retinal [cytosol] ⇌ retinal [extracellular]. Transport of Retinal, no gene assigned. PMID 24870542.
- Na+ [cytosol] + O-propanoylcarnitine [cytosol] → Na+ [extracellular] + O-propanoylcarnitine [extracellular]. Transport of O-Propanoylcarnitine, encoded by SLC22A5.
- O-propanoylcarnitine [cytosol] ⇌ O-propanoylcarnitine [extracellular]. Transport of O-Propanoylcarnitine, Sodium Symport, no gene assigned.
- O-propanoylcarnitine [extracellular] ⇌ O-propanoylcarnitine [cytosol]. Transport of O-Propanoylcarnitine, no gene assigned.
- (6Z,9Z)-octadecadienoylcarnitine [cytosol] + Na+ [cytosol] → Na+ [extracellular] + (6Z,9Z)-octadecadienoylcarnitine [extracellular]. Transport of 6Z,9Z-Octadecadienoylcarnitine, encoded by SLC22A5.
- (6Z,9Z)-octadecadienoylcarnitine [extracellular] ⇌ (6Z,9Z)-octadecadienoylcarnitine [cytosol]. Transport of 6Z,9Z-Octadecadienoylcarnitine, no gene assigned.
- Na+ [cytosol] + octadecenoylcarnitine(5) [cytosol] → Na+ [extracellular] + octadecenoylcarnitine(5) [extracellular]. Transport of L-Oleoylcarnitine, encoded by SLC22A5.
- octadecenoylcarnitine(5) [extracellular] ⇌ octadecenoylcarnitine(5) [cytosol]. Transport of L-Oleoylcarnitine, no gene assigned.
- Na+ [cytosol] + stearoylcarnitine [cytosol] → Na+ [extracellular] + stearoylcarnitine [extracellular]. Transport of O-Octadecanoyl-R-Carnitine, encoded by SLC22A5.
- stearoylcarnitine [extracellular] ⇌ stearoylcarnitine [cytosol]. Transport of O-Octadecanoyl-R-Carnitine, no gene assigned.
- Na+ [cytosol] + palmitoleoyl-carnitine [cytosol] → Na+ [extracellular] + palmitoleoyl-carnitine [extracellular]. Transport of Palmitoleoyl-Carnitine, encoded by SLC22A5.
- palmitoleoyl-carnitine [extracellular] ⇌ palmitoleoyl-carnitine [cytosol]. Transport of Palmitoleoyl-Carnitine, no gene assigned.
- (9E)-octadecenoylcarnitine [cytosol] + Na+ [cytosol] ⇌ Na+ [extracellular] + (9E)-octadecenoylcarnitine [extracellular]. Transport of Elaidic Carnitine, Sodium Symport (EC 3.1.1.4), no gene assigned.
- (9E)-octadecenoylcarnitine [cytosol] ⇌ (9E)-octadecenoylcarnitine [extracellular]. Transport of Elaidic Carnitine by Diffusion, no gene assigned.
- (9E)-octadecenoylcarnitine [extracellular] ⇌ (9E)-octadecenoylcarnitine [cytosol]. Transport of Elaidic Carnitine, no gene assigned.
- Na+ [cytosol] + tetradecenoylcarnitine(5) [cytosol] ⇌ Na+ [extracellular] + tetradecenoylcarnitine(5) [extracellular]. Transport of Tetradecanoyl Carnitine, Sodium Symport (EC 3.1.1.4), no gene assigned.
- tetradecenoylcarnitine(5) [extracellular] ⇌ tetradecenoylcarnitine(5) [cytosol]. Transport of Tetradecanoyl Carnitine, no gene assigned.
- 12(S)-HPETE [cytosol] + ATP [cytosol] + H2O [cytosol] → 12(S)-HPETE [extracellular] + ADP [cytosol] + H+ [cytosol] + Pi [cytosol]. Transport of 12-Hydroperoxyeicosa-5, 8, 10, 14-Tetraenoate, by FATP (EC 3.1.1.4), no gene assigned. PMID 9831619, 5555776, 23104810.
- 12(S)-HPETE [extracellular] → 12(S)-HPETE [cytosol]. Transport of 12-Hydroperoxyeicosa-5, 8, 10, 14-Tetraenoate, by Diffusion, no gene assigned. PMID 17494091, 17164132, 8593700.
- 15(S)-HPETE [cytosol] + ATP [cytosol] + H2O [cytosol] → ADP [cytosol] + H+ [cytosol] + Pi [cytosol] + 15(S)-HPETE [extracellular]. Transport of 15(S)-HPETE, Active Transport (EC 3.1.1.4), no gene assigned. PMID 23104810.
- 15(S)-HPETE [extracellular] → 15(S)-HPETE [cytosol]. Transport of 15(S)-HPETE, Diffusion, no gene assigned. PMID 17494091, 17164132, 8593700.
- 5-aminolevulinate [cytosol] + 2 H+ [cytosol] ⇌ 2 H+ [extracellular] + 5-aminolevulinate [extracellular]. Transport of 5-Amino-4-Oxopentanoate, Proton Symport (EC 3.1.1.4), no gene assigned. PMID 11752223.
- H+ [extracellular] + 5-aminolevulinate [extracellular] → 5-aminolevulinate [cytosol] + H+ [cytosol]. 5-Aminolevulinate Transport in via Proton Symport, no gene assigned. PMID 21749716.
- 11,12-EET [cytosol] + ATP [cytosol] + H2O [cytosol] → ADP [cytosol] + H+ [cytosol] + Pi [cytosol] + 11,12-EET [extracellular]. Transport of 11, 12-EET, FATP, no gene assigned. PMID 23104810.
- 11,12-EET [extracellular] → 11,12-EET [cytosol]. Transport of 11, 12-EET, Diffusion, no gene assigned. PMID 17494091, 17164132, 8593700.
- 14,15-EET [cytosol] + ATP [cytosol] + H2O [cytosol] → ADP [cytosol] + H+ [cytosol] + Pi [cytosol] + 14,15-EET [extracellular]. Transport of 14, 15-EET, Active Transport, no gene assigned. PMID 9831619, 5555776, 23104810.
- 14,15-EET [extracellular] → 14,15-EET [cytosol]. Transport of 14, 15-EET, Diffusion, no gene assigned. PMID 17494091, 17164132, 8593700.
- 12(S)-HHT [cytosol] + ATP [cytosol] + H2O [cytosol] → ADP [cytosol] + H+ [cytosol] + Pi [cytosol] + 12(S)-HHT [extracellular]. Transport of 12S-HHT, FATP, no gene assigned. PMID 24653705, 9831619, 5555776, 23104810.
- 12(S)-HHT [extracellular] → 12(S)-HHT [cytosol]. Transport of 12S-HHT by Diffusion, no gene assigned. PMID 17494091, 17164132, 8593700.
- 15(S)-HETrE [cytosol] + ATP [cytosol] + H2O [cytosol] → ADP [cytosol] + H+ [cytosol] + Pi [cytosol] + 15(S)-HETrE [extracellular]. Transport of 15-Hydroxy- (8Z, 11Z, 13E)-Eicosatrienoate, Active Transport, no gene assigned. PMID 24653705, 9831619, 5555776, 23104810.
- ATP [cytosol] + H2O [cytosol] + 15(S)-HETrE [extracellular] → 15(S)-HETrE [cytosol] + ADP [cytosol] + H+ [cytosol] + Pi [cytosol]. Transport of 15-Hydroxy- (8Z, 11Z, 13E)-Eicosatrienoate, Active, encoded by SLC27A5 or SLC27A6 or SLC27A1 or SLC27A2 or SLC27A3 or SLC27A4. PMID 16868315, 17901542, 17495600.
- 15(S)-HEPE [cytosol] + ATP [cytosol] + H2O [cytosol] → ADP [cytosol] + H+ [cytosol] + Pi [cytosol] + 15(S)-HEPE [extracellular]. Transport of 15(S)-HEPE, Active Transport, no gene assigned. PMID 24653705, 9831619, 5555776, 23104810.
- 15(S)-HEPE [extracellular] → 15(S)-HEPE [cytosol]. Transport of 15(S)-HEPE, Diffusion, no gene assigned. PMID 17494091, 17164132, 8593700.
- 14,15-DiHETE [cytosol] + ATP [cytosol] + H2O [cytosol] → ADP [cytosol] + H+ [cytosol] + Pi [cytosol] + 14,15-DiHETE [extracellular]. Transport of 14, 15-DIHETE, Active Transport, no gene assigned. PMID 24653705, 9831619, 5555776, 23104810.
- 14,15-DiHETE [extracellular] → 14,15-DiHETE [cytosol]. Transport of 14, 15-DIHETE, Diffusion, no gene assigned. PMID 17494091, 17164132, 8593700.
- P-Cresol Sulfate [cytosol] → P-Cresol Sulfate [extracellular]. Secretion of P-Cresol Sulfate, no gene assigned. PMID 21343587.
- P-Cresol Sulfate [extracellular] → P-Cresol Sulfate [cytosol]. Uptake of P-Cresol Sulfate, no gene assigned. PMID 21343587.
- 3-Hydroxycinnamic Acid [extracellular] → 3-Hydroxycinnamic Acid [cytosol]. 3-Hydroxycinnamic Acid Uptake, no gene assigned. PMID 12904817.
- 3-Hydroxycinnamic Acid [cytosol] → 3-Hydroxycinnamic Acid [extracellular]. 3-Hydroxycinanmic Acid Secretion, no gene assigned. PMID 12904817.
- 3-Hydroxyphenylpropionic Acid (3-Hppa) [extracellular] → 3-Hydroxyphenylpropionic Acid (3-Hppa) [cytosol]. 3-Hydroxyphenylpropionic Acid Uptake, no gene assigned. PMID 12904817, 12663291.
- 3-Hydroxyphenylpropionic Acid (3-Hppa) [cytosol] → 3-Hydroxyphenylpropionic Acid (3-Hppa) [extracellular]. 3-Hydroxyphenylpropionic Acid Secretion, no gene assigned. PMID 12904817, 12663291.
- normetanephrine [extracellular] ⇌ normetanephrine [cytosol]. Transport of L-Normetanephrine, no gene assigned. PMID 24870542.
- 2 ATP [cytosol] + 2 H2O [cytosol] + 3 normetanephrine [cytosol] → 2 ADP [cytosol] + 2 H+ [cytosol] + 2 Pi [cytosol] + 3 normetanephrine [extracellular]. L-Normetanephrine Seceretion via Secretory Vesicle (ATP Driven), no gene assigned. PMID 21749716.
- H+ [extracellular] + N-acetylneuraminate [extracellular] → H+ [cytosol] + N-acetylneuraminate [cytosol]. N-Acetylneuraminate Proton Symport (EC 3.1.4.12), no gene assigned. PMID 21749716.
- N-acetylneuraminate [cytosol] → N-acetylneuraminate [extracellular]. N-Acetylneuraminate Export, no gene assigned. PMID 25901891.
- PI pool [cytosol] → PI pool [extracellular]. Transport of 1-Phosphatidyl-1D-Myo-Inositol, no gene assigned. PMID 8145081.
- PI pool [extracellular] → PI pool [cytosol]. Transport of 1-Phosphatidyl-1D-Myo-Inositol, Vescicular (EC 3.6.3.44, 3.6.3.1), no gene assigned. PMID 10856719.
- 1-Palmitoylglycerophosphoinositol [cytosol] → 1-Palmitoylglycerophosphoinositol [extracellular]. Transport of 1-Palmitoylglycerophosphoinositol, no gene assigned. PMID 8145081.
- 1-Palmitoylglycerophosphoinositol [extracellular] → 1-Palmitoylglycerophosphoinositol [cytosol]. Transport of 1-Palmitoylglycerophosphoinositol, Vescicular, no gene assigned. PMID 10856719.
- 1-Arachidonoylglycerophosphoinositol [cytosol] → 1-Arachidonoylglycerophosphoinositol [extracellular]. Transport of 1-Arachidonoylglycerophosphoinositol, no gene assigned. PMID 8145081.
- 1-Arachidonoylglycerophosphoinositol [extracellular] → 1-Arachidonoylglycerophosphoinositol [cytosol]. Transport of 1-Arachidonoylglycerophosphoinositol, Vescicular, no gene assigned. PMID 10856719.
- 1-Stearoylglycerophosphoinositol [cytosol] → 1-Stearoylglycerophosphoinositol [extracellular]. Transport of 1-Stearoylglycerophosphoinositol, no gene assigned. PMID 8145081.
- 1-Stearoylglycerophosphoinositol [extracellular] → 1-Stearoylglycerophosphoinositol [cytosol]. Transport of 1-Stearoylglycerophosphoinositol, Vescicular, no gene assigned. PMID 10856719.
- ATP [cytosol] + H2O [cytosol] + 1-Docosahexenoylglycerophosphocholine (Delta 4, 7, 10, 13, 16, 19), Sn1-Lpc (22:6) [cytosol] → ADP [cytosol] + H+ [cytosol] + Pi [cytosol] + 1-Docosahexenoylglycerophosphocholine (Delta 4, 7, 10, 13, 16, 19), Sn1-Lpc (22:6) [extracellular]. Transport of 1-Docosahexenoylglycerophosphocholine (Delta 4, 7, 10, 13, 16, 19), Sn1-Lpc (22:6) (EC 3.6.3.44, 3.6.3.1), encoded by ABCB4 or ATP8B1 or ATP8B2 or ABCA1 or ATP10A. PMID 9070263, 11355874, 25947375.
- 1-Docosahexenoylglycerophosphocholine (Delta 4, 7, 10, 13, 16, 19), Sn1-Lpc (22:6) [extracellular] → 1-Docosahexenoylglycerophosphocholine (Delta 4, 7, 10, 13, 16, 19), Sn1-Lpc (22:6) [cytosol]. Transport of 1-Docosahexenoylglycerophosphocholine (Delta 4, 7, 10, 13, 16, 19), Sn1-Lpc (22:6), Vescicular (EC 3.6.3.44, 3.6.3.1), no gene assigned. PMID 10856719.
- ATP [cytosol] + H2O [cytosol] + 2-Linoleoylglycerophosphocholine [cytosol] → ADP [cytosol] + H+ [cytosol] + Pi [cytosol] + 2-Linoleoylglycerophosphocholine [extracellular]. Transport of 2-Linoleoylglycerophosphocholine (EC 3.6.3.44, 3.6.3.1), encoded by ABCB4 or ATP8B1 or ATP8B2 or ABCA1 or ATP10A. PMID 9070263, 11355874, 25947375.
- 2-Linoleoylglycerophosphocholine [extracellular] → 2-Linoleoylglycerophosphocholine [cytosol]. Transport of 2-Linoleoylglycerophosphocholine, Vescicular, no gene assigned. PMID 10856719.
- ATP [cytosol] + H2O [cytosol] + 2-Oleoylglycerophosphocholine [cytosol] → ADP [cytosol] + H+ [cytosol] + Pi [cytosol] + 2-Oleoylglycerophosphocholine [extracellular]. Transport of 2-Oleoylglycerophosphocholine (EC 3.6.3.44, 3.6.3.1), encoded by ABCB4 or ATP8B1 or ATP8B2 or ABCA1 or ATP10A. PMID 9070263, 11355874, 25947375.
- 2-Oleoylglycerophosphocholine [extracellular] → 2-Oleoylglycerophosphocholine [cytosol]. Transport of 2-Oleoylglycerophosphocholine, Vescicular, no gene assigned. PMID 10856719.
- ATP [cytosol] + H2O [cytosol] + 2-Stearoylglycerophosphocholine [cytosol] → ADP [cytosol] + H+ [cytosol] + Pi [cytosol] + 2-Stearoylglycerophosphocholine [extracellular]. Transport of 2-Stearoylglycerophosphocholine (EC 3.6.3.44, 3.6.3.1), encoded by ABCB4 or ATP8B1 or ATP8B2 or ABCA1 or ATP10A. PMID 9070263, 11355874, 25947375.
- 2-Stearoylglycerophosphocholine [extracellular] → 2-Stearoylglycerophosphocholine [cytosol]. Transport of 2-Stearoylglycerophosphocholine, Vescicular, no gene assigned. PMID 10856719.
- ATP [cytosol] + H2O [cytosol] + 1-Arachidonoyl-Glycero-3-Phosphocholine [cytosol] → ADP [cytosol] + H+ [cytosol] + Pi [cytosol] + 1-Arachidonoyl-Glycero-3-Phosphocholine [extracellular]. Transport of 1-Arachidonoyl-Glycero-3-Phosphocholine (EC 3.6.3.44, 3.6.3.1), encoded by ABCB4 or ATP8B1 or ATP8B2 or ABCA1 or ATP10A. PMID 9070263, 11355874, 25947375.
- 1-Arachidonoyl-Glycero-3-Phosphocholine [extracellular] → 1-Arachidonoyl-Glycero-3-Phosphocholine [cytosol]. Transport of 1-Arachidonoyl-Glycero-3-Phosphocholine, Vescicular, no gene assigned. PMID 10856719.
- ATP [cytosol] + H2O [cytosol] + 1-Docosahexaenoylglycerophosphocholine [cytosol] → ADP [cytosol] + H+ [cytosol] + Pi [cytosol] + 1-Docosahexaenoylglycerophosphocholine [extracellular]. Transport of 1-Docosahexaenoylglycerophosphocholine (EC 3.6.3.44, 3.6.3.1), encoded by ABCB4 or ATP8B1 or ATP8B2 or ABCA1 or ATP10A. PMID 9070263, 11355874, 25947375.
- 1-Docosahexaenoylglycerophosphocholine [extracellular] → 1-Docosahexaenoylglycerophosphocholine [cytosol]. Transport of 1-Docosahexaenoylglycerophosphocholine, Vescicular, no gene assigned. PMID 10856719.
- ATP [cytosol] + H2O [cytosol] + 1-Eicosadienoylglycerophosphocholine (Delta 11,14) [cytosol] → ADP [cytosol] + H+ [cytosol] + Pi [cytosol] + 1-Eicosadienoylglycerophosphocholine (Delta 11,14) [extracellular]. Transport of 1-Eicosadienoylglycerophosphocholine (Delta 11, 14) (EC 3.6.3.44, 3.6.3.1), encoded by ABCB4 or ATP8B1 or ATP8B2 or ABCA1 or ATP10A. PMID 9070263, 11355874, 25947375.
- 1-Eicosadienoylglycerophosphocholine (Delta 11,14) [extracellular] → 1-Eicosadienoylglycerophosphocholine (Delta 11,14) [cytosol]. Transport of 1-Eicosadienoylglycerophosphocholine (Delta 11, 14), Vescicular, no gene assigned. PMID 10856719.
- ATP [cytosol] + H2O [cytosol] + 1-Eicosatrienoylglycerophosphocholine (Delta 11, 14, 17) [cytosol] → ADP [cytosol] + H+ [cytosol] + Pi [cytosol] + 1-Eicosatrienoylglycerophosphocholine (Delta 11, 14, 17) [extracellular]. Transport of 1-Eicosatrienoylglycerophosphocholine (Delta 11, 14, 17) (EC 3.6.3.44, 3.6.3.1), encoded by ABCB4 or ATP8B1 or ATP8B2 or ABCA1 or ATP10A. PMID 9070263, 11355874, 25947375.
- 1-Eicosatrienoylglycerophosphocholine (Delta 11, 14, 17) [extracellular] → 1-Eicosatrienoylglycerophosphocholine (Delta 11, 14, 17) [cytosol]. Transport of 1-Eicosatrienoylglycerophosphocholine (Delta 11, 14, 17), Vescicular, no gene assigned. PMID 10856719.
- ATP [cytosol] + H2O [cytosol] + 1-Heptadecanoylglycerophosphocholine [cytosol] → ADP [cytosol] + H+ [cytosol] + Pi [cytosol] + 1-Heptadecanoylglycerophosphocholine [extracellular]. Transport of 1-Heptadecanoylglycerophosphocholine (EC 3.6.3.44, 3.6.3.1), encoded by ABCB4 or ATP8B1 or ATP8B2 or ABCA1 or ATP10A. PMID 9070263, 11355874, 25947375.
- 1-Heptadecanoylglycerophosphocholine [extracellular] → 1-Heptadecanoylglycerophosphocholine [cytosol]. Transport of 1-Heptadecanoylglycerophosphocholine, Vescicular, no gene assigned. PMID 10856719.
- ATP [cytosol] + H2O [cytosol] + 1-Linoleoylglycerophosphocholine (Delta 9,12) [cytosol] → ADP [cytosol] + H+ [cytosol] + Pi [cytosol] + 1-Linoleoylglycerophosphocholine (Delta 9,12) [extracellular]. Transport of 1-Linoleoylglycerophosphocholine (Delta 9, 12) (EC 3.6.3.44, 3.6.3.1), encoded by ABCB4 or ATP8B1 or ATP8B2 or ABCA1 or ATP10A. PMID 9070263, 11355874, 25947375.

Subsystem: Transport reactions